Organism: Homo sapiens
Category: Metabolic

Reactions
1. NADH + Dihydroxyacetone phosphate + Hydrogen Ion => NAD + Glycerol 3-phosphate; catalysed by Glycerol-3-phosphate dehydrogenase [NAD(+)], cytoplasmic (GPD1)
2. Isoheneicosanoyl-CoA + Glycerol 3-phosphate => Coenzyme A + LPA(i-21:0/0:0); catalysed by Glycerol-3-phosphate acyltransferase 1, mitochondrial (GPAM)
3. Stearoyl-CoA + LPA(i-21:0/0:0) => Coenzyme A + PA(i-21:0/18:0); catalysed by 1-acyl-sn-glycerol-3-phosphate acyltransferase alpha (AGPAT1)
4. Water + PA(i-21:0/18:0) => DG(i-21:0/18:0/0:0) + Phosphate; catalysed by Phosphatidate phosphatase LPIN1 (LPIN1)
5. Anteisopentadecanoyl-CoA + DG(i-21:0/18:0/0:0) => Coenzyme A + TG(i-21:0/18:0/a-15:0); catalysed by Diacylglycerol O-acyltransferase 1 (DGAT1)

Linked pathways
Glycolysis via Dihydroxyacetone phosphate

Proteins
Glycerol-3-phosphate acyltransferase 1, mitochondrial (GPAM, Q9HCL2); Glycerol-3-phosphate dehydrogenase [NAD(+)], cytoplasmic (GPD1, P21695); 1-acyl-sn-glycerol-3-phosphate acyltransferase alpha (AGPAT1, Q99943); Diacylglycerol O-acyltransferase 1 (DGAT1, O75907); Phosphatidate phosphatase LPIN1 (LPIN1, Q14693)

Metabolites
Anteisopentadecanoyl-CoA; Coenzyme A; DG(i-21:0/18:0/0:0); Dihydroxyacetone phosphate; Glycerol 3-phosphate; Hydrogen Ion; Isoheneicosanoyl-CoA; LPA(i-21:0/0:0); NAD; NADH; PA(i-21:0/18:0); Phosphate; Stearoyl-CoA; TG(i-21:0/18:0/a-15:0); Water

Description
A triglyceride (TG, triacylglycerol, TAG, or triacylglyceride) is an ester derived from glycerol and three fatty acids. Triglycerides are the main constituents of body fat in humans and other animals, as well as vegetable fat. They are also present in the blood to enable the bidirectional transference of adipose fat and blood glucose from the liver, and are a major component of human skin oils. (Wikipedia) De novo biosynthesis of triglycerides is also known as the phosphatidic acid pathway, and it is mainly associated with the liver and adipose tissue. All membrane-localized enzymes are coloured dark green in the image. First, dihydroxyacetone phosphate (or glycerone phosphate) from glycolysis is used by the cytosolic enzyme glycerol-3-phosphate dehydrogenase [NAD(+)] to synthesize sn-glycerol 3-phosphate. Second, the mitochondrial outer membrane enzyme glycerol-3-phosphate acyltransferase esterifies an acyl-group to the sn-1 position of sn-glycerol 3-phosphate to form 1-acyl-sn-glycerol 3-phosphate (lysophosphatidic acid or LPA). The next three steps are localized to the endoplasmic reticulum membrane. The enzyme 1-acyl-sn-glycerol-3-phosphate acyltransferase converts LPA into phosphatidic acid (1,2-diacyl-sn-glycerol 3-phosphate) by esterifying an acyl-group to the sn-2 position of the glycerol backbone. Next, magnesium-dependent phosphatidate phosphatase catalyzes the conversion of phosphatidic acid into diacylglycerol. Last, the enzyme diacylglycerol O-acyltransferase synthesizes triacylglycerol from diacylglycerol and a fatty acyl-CoA.

References
PMID 18238778, PMID 21873652, PMID 16214399, PMID 8944226, PMID 24549054, PMID 7772607, PMID 14702039, PMID 17974005

Pathway: De Novo Triacylglycerol Biosynthesis TG(i-21:0/18:0/a-15:0) (SMP0040925, PW041829)